Pathway: Metabolic pathways - Asticcacaulis excentricus (part 6 of 7)
KEGG pathway aex01100
Organism: Asticcacaulis excentricus (Prokaryotes > Bacteria > Alphaproteobacteria > Asticcacaulis)
Genes are placed on KEGG's reference pathway by orthology. The organism may not use every step.

## Further reactions
- D-Fructose 1-phosphate <=> Glycerone phosphate. D-Fructose 1-phosphate <=> Glycerone phosphate + D-Glyceraldehyde (R02568, EC 4.1.2.13). Catalysed by fructose-bisphosphate aldolase, class II: Astex_1653.
- D-Mannose <=> D-Mannose 6-phosphate. Protein N(pi)-phospho-L-histidine + D-Mannose <=> Protein histidine + D-Mannose 6-phosphate (R02630, EC 2.7.1.191). Catalysed by mannose PTS system EIIA component: Astex_0471.
- alpha-D-Glucose <=> beta-D-Glucose (R01602, EC 5.1.3.3). Catalysed by aldose 1-epimerase: Astex_1741, Astex_1907, Astex_3294.
- beta-D-Glucose <=> beta-D-Glucose 6-phosphate. ATP + beta-D-Glucose <=> ADP + beta-D-Glucose 6-phosphate (R01600, EC 2.7.1.2). Catalysed by glucokinase: Astex_1951, Astex_2362.
- alpha-D-Glucose <=> Dextrin. Dextrin + H2O <=> D-Glucose + Dextrin (R01791, EC 3.2.1.3). Catalysed by glucoamylase: Astex_2010.
- CTP <=> CMP. CTP + H2O <=> CMP + Diphosphate (R00515, EC 3.6.1.9, 3.6.1.-). Catalysed by nucleoside triphosphate diphosphatase: Astex_2903; nucleoside triphosphate pyrophosphatase: Astex_0149, Astex_1194.
- CMP <=> Cytidine. CMP + H2O <=> Cytidine + Orthophosphate (R00511, EC 3.1.3.5). Catalysed by 5'/3'-nucleotidase: Astex_1268.
- Cytidine <=> Uridine. Cytidine + H2O <=> Uridine + Ammonia (R01878, EC 3.5.4.5). Catalysed by cytidine deaminase: Astex_1897.
- CDP <=> CMP. ATP + CMP <=> ADP + CDP (R00512, EC 2.7.4.25). Catalysed by CMP/dCMP kinase: Astex_2366.
- dCTP <=> dUTP. dCTP + H2O <=> dUTP + Ammonia (R02325, EC 3.5.4.13). Catalysed by dCTP deaminase: Astex_0511.
- dUDP <=> dUMP. ATP + dUMP <=> ADP + dUDP (R02098, EC 2.7.4.9). Catalysed by dTMP kinase: Astex_2877.
- D-Lysine <=> 6-Amino-2-oxohexanoate. D-Lysine + 2-Oxo acid <=> 6-Amino-2-oxohexanoate + D-Amino acid (R02851, EC 2.6.1.21). Catalysed by D-alanine transaminase: Astex_2869.
- L-Serine <=> Dehydroalanine. L-Serine <=> Dehydroalanine + H2O (R00590, EC 4.3.1.17). Catalysed by L-serine dehydratase: Astex_1979.
- L-Serine <=> 5,10-Methylenetetrahydromethanopterin. L-Serine + 5,6,7,8-Tetrahydromethanopterin <=> 5,10-Methylenetetrahydromethanopterin + Glycine + H2O (R09099, EC 2.1.2.1). Catalysed by glycine hydroxymethyltransferase: Astex_2943.
- N-Acetyl-D-glucosamine <=> N-Acetyl-alpha-D-glucosamine 1-phosphate. N-Acetyl-D-glucosamine + ATP <=> N-Acetyl-alpha-D-glucosamine 1-phosphate + ADP (R08968, EC 2.7.1.162, 2.7.1.-). Catalysed by N-acetylmuramate 1-kinase: Astex_0080.
- Chitobiose <=> N-Acetyl-D-glucosamine. Chitobiose + H2O <=> 2 N-Acetyl-D-glucosamine (R00022, EC 3.2.1.52). Catalysed by beta-N-acetylhexosaminidase: Astex_1355; hexosaminidase: Astex_3354.
- Uroporphyrinogen I <=> Coproporphyrinogen I. Uroporphyrinogen I <=> Coproporphyrinogen I + 4 CO2 (R04972, EC 4.1.1.37). Catalysed by uroporphyrinogen decarboxylase: Astex_0146.
- Heme <=> Heme O. Heme + H2O + trans,trans-Farnesyl diphosphate <=> Heme O + Diphosphate (R07411, EC 2.5.1.141). Catalysed by heme o synthase: Astex_2617.
- Heme O <=> Heme A. Heme O + H2O + 2 Acceptor <=> Heme A + 2 Reduced acceptor (R07412, EC 1.17.99.9). Catalysed by heme a synthase: Astex_2832.
- Hydroxyproline <=> L-1-Pyrroline-3-hydroxy-5-carboxylate. Hydroxyproline + NAD+ <=> L-1-Pyrroline-3-hydroxy-5-carboxylate + NADH + H+ (R03291, EC 1.5.1.2). Catalysed by pyrroline-5-carboxylate reductase: Astex_1159.
- Hydroxyproline <=> L-1-Pyrroline-3-hydroxy-5-carboxylate. Hydroxyproline + NADP+ <=> L-1-Pyrroline-3-hydroxy-5-carboxylate + NADPH + H+ (R03293, EC 1.5.1.2). Catalysed by pyrroline-5-carboxylate reductase: Astex_1159.
- alpha-D-Ribose 1-phosphate <=> D-Ribose 5-phosphate (R01057, EC 5.4.2.2). Catalysed by phosphomannomutase / phosphoglucomutase: Astex_2310.
- UMP <=> UTP. UTP + H2O <=> UMP + Diphosphate (R00662, EC 3.6.1.9, 3.6.1.-). Catalysed by nucleoside triphosphate diphosphatase: Astex_2903; nucleoside triphosphate pyrophosphatase: Astex_0149, Astex_1194.
- UMP <=> Uridine. UMP + H2O <=> Uridine + Orthophosphate (R00963, EC 3.1.3.5). Catalysed by 5'/3'-nucleotidase: Astex_1268.
- Thiamin diphosphate <=> Thiamin triphosphate. Thiamin diphosphate + ADP <=> Thiamin triphosphate + AMP (R11319, EC 2.7.4.3). Catalysed by adenylate kinase: Astex_0966, Astex_1487.
- 1-Phosphatidyl-D-myo-inositol <=> Inositol 1-phosphate. 1-Phosphatidyl-D-myo-inositol + H2O <=> Inositol 1-phosphate + 1,2-Diacyl-sn-glycerol (R03332, EC 3.1.4.3). Catalysed by phospholipase C: Astex_0540, Astex_0822.
- Inositol 1-phosphate <=> myo-Inositol. Inositol 1-phosphate + H2O <=> myo-Inositol + Orthophosphate (R01185, EC 3.1.3.25). Catalysed by myo-inositol-1(or 4)-monophosphatase: Astex_1716, Astex_3520.
- myo-Inositol <=> 2,4,6/3,5-Pentahydroxycyclohexanone. myo-Inositol + NAD+ <=> 2,4,6/3,5-Pentahydroxycyclohexanone + NADH + H+ (R01183, EC 1.1.1.18). Catalysed by myo-inositol 2-dehydrogenase / D-chiro-inositol 1-dehydrogenase: Astex_3578.
- 2,4,6/3,5-Pentahydroxycyclohexanone <=> 3D-3,5/4-Trihydroxycyclohexane-1,2-dione. 2,4,6/3,5-Pentahydroxycyclohexanone <=> 3D-3,5/4-Trihydroxycyclohexane-1,2-dione + H2O (R02782, EC 4.2.1.44). Catalysed by inosose dehydratase: Astex_3574.
- 3D-3,5/4-Trihydroxycyclohexane-1,2-dione <=> 5-Deoxy-D-glucuronate. 3D-3,5/4-Trihydroxycyclohexane-1,2-dione + H2O <=> 5-Deoxy-D-glucuronate (R08603, EC 3.7.1.22). Catalysed by 3D-(3,5/4)-trihydroxycyclohexane-1,2-dione acylhydrolase (decyclizing): Astex_3575.
- 5-Deoxy-D-glucuronate <=> 2-Deoxy-5-keto-D-gluconic acid (R08503, EC 5.3.1.30). Catalysed by 5-deoxy-glucuronate isomerase: Astex_3573.
- Menaquinone <=> Menaquinol. Menaquinone + H+ + NADH <=> Menaquinol + NAD+ (R02964, EC 1.6.5.2). Catalysed by NAD(P)H dehydrogenase (quinone): Astex_2068; NAD(P)H dehydrogenase (quinone): Astex_1073.
- 2-Polyprenyl-6-methoxyphenol <=> 2-Polyprenyl-6-methoxy-1,4-benzoquinone. 2-Polyprenyl-6-methoxyphenol + Oxygen <=> 2-Polyprenyl-6-methoxy-1,4-benzoquinone + H2O (R08773, EC 1.14.13.-). Catalysed by 2-octaprenyl-6-methoxyphenol hydroxylase: Astex_2313.
- 2-Polyprenyl-6-methoxy-1,4-benzoquinone <=> 2-Polyprenyl-3-methyl-6-methoxy-1,4-benzoquinone. 2-Polyprenyl-6-methoxy-1,4-benzoquinone + S-Adenosyl-L-methionine <=> 2-Polyprenyl-3-methyl-6-methoxy-1,4-benzoquinone + S-Adenosyl-L-homocysteine (R08774). Catalysed by demethylmenaquinone methyltransferase / 2-methoxy-6-polyprenyl-1,4-benzoquinol methylase: Astex_0067.
- 2-Polyprenyl-3-methyl-6-methoxy-1,4-benzoquinone <=> 2-Polyprenyl-3-methyl-5-hydroxy-6-methoxy-1,4-benzoquinone. 2-Polyprenyl-3-methyl-6-methoxy-1,4-benzoquinone + Reduced acceptor + Oxygen <=> 2-Polyprenyl-3-methyl-5-hydroxy-6-methoxy-1,4-benzoquinone + Acceptor + H2O (R08775, EC 1.14.13.-). Catalysed by 3-demethoxyubiquinol 3-hydroxylase: Astex_0733, Astex_0978.
- Links Ubiquinol and Ubiquinone. 2 Ubiquinol + Oxygen + 4 H+ <=> 2 Ubiquinone + 2 H2O + 4 H+ (R11325, EC 7.1.1.7). Catalysed by cytochrome bd ubiquinol oxidase subunit I: Astex_0923; cytochrome bd ubiquinol oxidase subunit II: Astex_0924.
- Links Ubiquinol and Ubiquinone. 2 Ubiquinol + Oxygen + 8 H+ <=> 2 Ubiquinone + 2 H2O + 8 H+ (R11335, EC 7.1.1.3). Catalysed by cytochrome o ubiquinol oxidase subunit II: Astex_3587; cytochrome o ubiquinol oxidase subunit I: Astex_3586.
- meso-2,6-Diaminoheptanedioate <=> UDP-N-acetylmuramoyl-L-alanyl-gamma-D-glutamyl-meso-2,6-diaminopimelate. ATP + UDP-N-acetylmuramoyl-L-alanyl-D-glutamate + meso-2,6-Diaminoheptanedioate <=> ADP + Orthophosphate + UDP-N-acetylmuramoyl-L-alanyl-gamma-D-glutamyl-meso-2,6-diaminopimelate (R02788, EC 6.3.2.13). Catalysed by UDP-N-acetylmuramoyl-L-alanyl-D-glutamate--2,6-diaminopimelate ligase: Astex_1843.
- UDP-N-acetylmuramoyl-L-alanyl-gamma-D-glutamyl-meso-2,6-diaminopimelate <=> UDP-N-acetylmuramoyl-L-alanyl-D-glutamyl-6-carboxy-L-lysyl-D-alanyl-D-alanine. ATP + UDP-N-acetylmuramoyl-L-alanyl-gamma-D-glutamyl-meso-2,6-diaminopimelate + D-Alanyl-D-alanine <=> ADP + Orthophosphate + UDP-N-acetylmuramoyl-L-alanyl-D-glutamyl-6-carboxy-L-lysyl-D-alanyl-D-alanine (R04617, EC 6.3.2.10). Catalysed by UDP-N-acetylmuramoyl-tripeptide--D-alanyl-D-alanine ligase: Astex_1842.
- UDP-N-acetylmuramoyl-L-alanyl-D-glutamyl-6-carboxy-L-lysyl-D-alanyl-D-alanine <=> Undecaprenyl-diphospho-N-acetylmuramoyl-L-alanyl-D-glutamyl-meso-2,6-diaminopimeloyl-D-alanyl-D-alanine. UDP-N-acetylmuramoyl-L-alanyl-D-glutamyl-6-carboxy-L-lysyl-D-alanyl-D-alanine + di-trans,poly-cis-Undecaprenyl phosphate <=> UMP + Undecaprenyl-diphospho-N-acetylmuramoyl-L-alanyl-D-glutamyl-meso-2,6-diaminopimeloyl-D-alanyl-D-alanine (R05630, EC 2.7.8.13). Catalysed by phospho-N-acetylmuramoyl-pentapeptide-transferase: Astex_1841.
- Undecaprenyl-diphospho-N-acetylmuramoyl-L-alanyl-D-glutamyl-meso-2,6-diaminopimeloyl-D-alanyl-D-alanine <=> Undecaprenyl-diphospho-N-acetylmuramoyl-(N-acetylglucosamine)-L-alanyl-D-glutamyl-meso-2,6-diaminopimeloyl-D-alanyl-D-alanine. Undecaprenyl-diphospho-N-acetylmuramoyl-L-alanyl-D-glutamyl-meso-2,6-diaminopimeloyl-D-alanyl-D-alanine + UDP-N-acetyl-alpha-D-glucosamine <=> Undecaprenyl-diphospho-N-acetylmuramoyl-(N-acetylglucosamine)-L-alanyl-D-glutamyl-meso-2,6-diaminopimeloyl-D-alanyl-D-alanine + UDP (R05032, EC 2.4.1.227). Catalysed by UDP-N-acetylglucosamine--N-acetylmuramyl-(pentapeptide) pyrophosphoryl-undecaprenol N-acetylglucosamine transferase: Astex_1785.
- UDP-glucose <=> D-Glucose 1-phosphate. UDP-glucose + H2O <=> UMP + D-Glucose 1-phosphate (R00287, EC 3.6.1.9). Catalysed by nucleoside triphosphate diphosphatase: Astex_2903.
- Sucrose <=> D-Glucose + D-Fructose. Sucrose + H2O <=> D-Fructose + D-Glucose (R00801, EC 3.2.1.20). Catalysed by alpha-glucosidase: Astex_0006, Astex_2590, Astex_3626.
- Sucrose <=> D-Fructose. Sucrose + Amylose <=> D-Fructose + Amylose (R01823, EC 2.4.1.4). Catalysed by amylosucrase: Astex_1369.
- UDP-glucose <=> alpha,alpha'-Trehalose 6-phosphate. UDP-glucose + alpha-D-Glucose 6-phosphate <=> UDP + alpha,alpha'-Trehalose 6-phosphate (R02737, EC 2.4.1.15). Catalysed by trehalose 6-phosphate synthase: Astex_2516.
- alpha,alpha'-Trehalose 6-phosphate <=> alpha,alpha-Trehalose. alpha,alpha'-Trehalose 6-phosphate + H2O <=> alpha,alpha-Trehalose + Orthophosphate (R02778, EC 3.1.3.12). Catalysed by trehalose 6-phosphate phosphatase: Astex_2514.
- Cellobiose <=> D-Glucose. Cellobiose + H2O <=> 2 D-Glucose (R00306, EC 3.2.1.21). Catalysed by beta-glucosidase: Astex_1219, Astex_1373, Astex_1600, Astex_1640, Astex_1947, Astex_2467, Astex_2724, Astex_3224, Astex_3315, Astex_3402, Astex_3404.
- Cellulose <=> Cellodextrin. Cellulose + H2O <=> Cellulose + Cellodextrin (R11307, EC 3.2.1.4). Catalysed by endoglucanase: Astex_2349, Astex_2497, Astex_3062, Astex_3211, Astex_3212.
- Cellodextrin <=> Cellobiose. Cellodextrin + (n-2) H2O <=> (n-2) D-Glucose + Cellobiose (R02887, EC 3.2.1.21). Catalysed by beta-glucosidase: Astex_1219, Astex_1373, Astex_1600, Astex_1640, Astex_1947, Astex_2467, Astex_2724, Astex_3224, Astex_3315, Astex_3402, Astex_3404.
- Cellodextrin <=> Cellobiose (R11308, EC 3.2.1.4). Catalysed by endoglucanase: Astex_2349, Astex_2497, Astex_3062, Astex_3211, Astex_3212.
- beta-D-Glucoside <=> D-Glucose. beta-D-Glucoside + H2O <=> D-Glucose + ROH (R03527, EC 3.2.1.21). Catalysed by beta-glucosidase: Astex_1219, Astex_1373, Astex_1600, Astex_1640, Astex_1947, Astex_2467, Astex_2724, Astex_3224, Astex_3315, Astex_3402, Astex_3404.
- 5-Dehydro-4-deoxy-D-glucarate <=> 2,5-Dioxopentanoate. 5-Dehydro-4-deoxy-D-glucarate <=> 2,5-Dioxopentanoate + H2O + CO2 (R02279, EC 4.2.1.41). Catalysed by 5-dehydro-4-deoxyglucarate dehydratase: Astex_3668.
- 2,5-Dioxopentanoate <=> 2-Oxoglutarate. 2,5-Dioxopentanoate + NAD+ + H2O <=> 2-Oxoglutarate + NADH + H+ (R11768, EC 1.2.1.-). Catalysed by alpha-ketoglutaric semialdehyde dehydrogenase: Astex_2097.
- O-Succinyl-L-homoserine <=> 2-Oxobutanoate. O-Succinyl-L-homoserine + H2O <=> 2-Oxobutanoate + Succinate + Ammonia (R00999, EC 2.5.1.48). Catalysed by cystathionine gamma-synthase: Astex_1167.
- O-Succinyl-L-homoserine <=> L-Homocysteine. O-Succinyl-L-homoserine + Hydrogen sulfide <=> L-Homocysteine + Succinate (R01288, EC 2.5.1.48). Catalysed by cystathionine gamma-synthase: Astex_1167.
- (Indol-3-yl)acetamide <=> Indole-3-acetate. (Indol-3-yl)acetamide + H2O <=> Indole-3-acetate + Ammonia (R03096, EC 3.5.1.4). Catalysed by amidase: Astex_2552.
- 3-Hydroxyanthranilate <=> Cinnavalininate. 2 3-Hydroxyanthranilate + 4 Oxygen <=> Cinnavalininate + 2 Superoxide + 2 Hydrogen peroxide + 2 H+ (R02670, EC 1.11.1.6). Catalysed by catalase: Astex_0553, Astex_1090, Astex_1454.
- Nicotinate D-ribonucleotide <=> Deamino-NAD+. Deamino-NAD+ + H2O <=> AMP + Nicotinate D-ribonucleotide (R03004, EC 3.6.1.9). Catalysed by nucleoside triphosphate diphosphatase: Astex_2903.
- Nicotinate D-ribonucleotide <=> Nicotinate D-ribonucleoside. Nicotinate D-ribonucleotide + H2O <=> Nicotinate D-ribonucleoside + Orthophosphate (R03346, EC 3.1.3.5). Catalysed by 5'/3'-nucleotidase: Astex_1268.
- NAD+ <=> NADP+. ATP + NAD+ <=> ADP + NADP+ (R00104, EC 2.7.1.23). Catalysed by NAD+ kinase: Astex_1577.
- NAD+ <=> Nicotinamide. NAD+ + Histone N6-acetyl-L-lysine + H2O <=> Nicotinamide + Histone-L-lysine + O-Acetyl-ADP-ribose + H+ (R10633, EC 2.3.1.286). Catalysed by NAD-dependent protein deacetylase/lipoamidase: Astex_1628.
- NAD+ <=> Nicotinamide. NAD+ + Protein N6-acetyl-L-lysine + H2O <=> Nicotinamide + Protein lysine + O-Acetyl-ADP-ribose + H+ (R10634, EC 2.3.1.286). Catalysed by NAD-dependent protein deacetylase/lipoamidase: Astex_1628.
- NAD+ <=> NADP+. NADPH + NAD+ + H+ <=> NADP+ + NADH + H+ (R13176, EC 7.1.1.1). Catalysed by proton-translocating NAD(P)+ transhydrogenase subunit alpha: Astex_1555, Astex_1556; proton-translocating NAD(P)+ transhydrogenase subunit beta: Astex_1557.
- dGDP <=> dGTP. dGTP + Pyruvate <=> dGDP + Phosphoenolpyruvate (R01858, EC 2.7.1.40). Catalysed by pyruvate kinase: Astex_1896.
- dGDP <=> dGMP. ATP + dGMP <=> ADP + dGDP (R02090, EC 2.7.4.8). Catalysed by guanylate kinase: Astex_2793.
- dCDP <=> dCMP. ATP + dCMP <=> ADP + dCDP (R01665, EC 2.7.4.25). Catalysed by CMP/dCMP kinase: Astex_2366.
- 4-Methyl-2-oxopentanoate <=> L-Leucine. L-Leucine + H2O + NAD+ <=> 4-Methyl-2-oxopentanoate + Ammonia + NADH + H+ (R01088, EC 1.4.1.9). Catalysed by leucine dehydrogenase: Astex_2035.
- 1,4-beta-D-Mannan <=> D-Mannose. 1,4-beta-D-Mannan + (n-1) H2O <=> n D-Mannose (R01332, EC 3.2.1.78). Catalysed by mannan endo-1,4-beta-mannosidase: Astex_2880.
- L-Alanine <=> Pyruvate. L-Alanine + NAD+ + H2O <=> Pyruvate + Ammonia + NADH + H+ (R00396, EC 1.4.1.1). Catalysed by alanine dehydrogenase: Astex_1809.
- L-Alanine <=> D-Alanine (R00401, EC 5.1.1.1). Catalysed by alanine racemase: Astex_1273.
- 4-Guanidinobutanamide <=> 4-Guanidinobutanoate. 4-Guanidinobutanamide + H2O <=> 4-Guanidinobutanoate + Ammonia (R03180, EC 3.5.1.4). Catalysed by amidase: Astex_2552.
- D-Arginine <=> 5-Guanidino-2-oxopentanoate. D-Arginine + 2-Oxo acid <=> 5-Guanidino-2-oxopentanoate + D-Amino acid (R02924, EC 2.6.1.21). Catalysed by D-alanine transaminase: Astex_2869.
- Indole <=> L-Tryptophan. L-Serine + Indole <=> L-Tryptophan + H2O (R00674, EC 4.2.1.20). Catalysed by tryptophan synthase alpha chain: Astex_2359; tryptophan synthase beta chain: Astex_2360.
- Pyridoxal phosphate <=> Pyridoxamine phosphate. Pyridoxamine phosphate + H2O + Oxygen <=> Pyridoxal phosphate + Ammonia + Hydrogen peroxide (R00277, EC 1.4.3.5). Catalysed by pyridoxamine 5'-phosphate oxidase: Astex_3483.
- D-Gluconic acid <=> D-Glucono-1,5-lactone. D-Glucono-1,5-lactone + H2O <=> D-Gluconic acid (R01519, EC 3.1.1.17). Catalysed by gluconolactonase: Astex_1928.
- 2-Dehydro-3-deoxy-D-gluconate <=> (4S)-4,6-Dihydroxy-2,5-dioxohexanoate. 2-Dehydro-3-deoxy-D-gluconate + NAD+ <=> (4S)-4,6-Dihydroxy-2,5-dioxohexanoate + NADH + H+ (R01542, EC 1.1.1.127). Catalysed by 2-dehydro-3-deoxy-D-gluconate 5-dehydrogenase: Astex_2131, Astex_3369.
- O-Phospho-L-serine <=> L-Cysteine. O-Phospho-L-serine + Hydrogen sulfide <=> L-Cysteine + Orthophosphate (R07274, EC 2.5.1.47). Catalysed by cysteine synthase: Astex_0618, Astex_1327, Astex_2338.
- Thymidine <=> dTMP. ATP + Thymidine <=> ADP + dTMP (R01567, EC 2.7.1.21). Catalysed by thymidine kinase: Astex_2296.
- dTTP <=> dTMP. dTTP + H2O <=> dTMP + Diphosphate (R11323, EC 3.6.1.9, 3.6.1.-). Catalysed by nucleoside triphosphate diphosphatase: Astex_2903; nucleoside triphosphate pyrophosphatase: Astex_0149, Astex_1194.
- Thymidine <=> dTMP. dTMP + H2O <=> Thymidine + Orthophosphate (R01569, EC 3.1.3.5, 3.1.3.89). Catalysed by 5'/3'-nucleotidase: Astex_1268; 5'-nucleotidase: Astex_3114.
- 3-Hydroxypimeloyl-CoA <=> 3-Oxopimeloyl-CoA. 3-Hydroxypimeloyl-CoA + NAD+ <=> 3-Oxopimeloyl-CoA + NADH + H+ (R05305, EC 1.1.1.35). Catalysed by 3-hydroxyacyl-CoA dehydrogenase / enoyl-CoA hydratase / 3-hydroxybutyryl-CoA epimerase: Astex_1079.
- Biotin <=> Biotinyl-5'-AMP. ATP + Biotin <=> Diphosphate + Biotinyl-5'-AMP (R01074, EC 6.3.4.15). Catalysed by BirA family transcriptional regulator, biotin operon repressor / biotin---[acetyl-CoA-carboxylase] ligase: Astex_2818.
- Biotinyl-5'-AMP <=> Holo-[carboxylase]. Biotinyl-5'-AMP + Apo-[carboxylase] <=> AMP + Holo-[carboxylase] (R05145, EC 6.3.4.15). Catalysed by BirA family transcriptional regulator, biotin operon repressor / biotin---[acetyl-CoA-carboxylase] ligase: Astex_2818.
- Allantoate <=> (S)-Ureidoglycine. Allantoate + H2O <=> (S)-Ureidoglycine + Ammonia + CO2 (R02423, EC 3.5.3.9). Catalysed by allantoate deiminase: Astex_2524.
- Urea <=> Urea-1-carboxylate. ATP + Urea + HCO3- <=> ADP + Orthophosphate + Urea-1-carboxylate (R00774, EC 6.3.4.6). Catalysed by urea/guanidine carboxylase: Astex_3643.
- Urea-1-carboxylate <=> CO2. Urea-1-carboxylate + H2O <=> 2 CO2 + 2 Ammonia (R00005, EC 3.5.1.54). Catalysed by allophanate hydrolase: Astex_3642.
- HCO3- <=> CO2. HCO3- + H+ <=> CO2 + H2O (R10092, EC 4.2.1.1). Catalysed by carbonic anhydrase: Astex_2303; carbonic anhydrase: Astex_1246; carbonic anhydrase: Astex_1571.
- (S)-Ureidoglycine <=> Glycine. (S)-Ureidoglycine + Glyoxylate <=> Glycine + Oxalureate (R10908, EC 2.6.1.112). Catalysed by (S)-ureidoglycine---glyoxylate transaminase: Astex_2525.
- Starch <=> alpha-D-Glucose. Starch + H2O <=> D-Glucose + Starch (R01790, EC 3.2.1.3). Catalysed by glucoamylase: Astex_2010.
- Starch <=> Dextrin. Starch <=> Dextrin + Maltose (R02112, EC 3.2.1.1). Catalysed by alpha-amylase: Astex_0936.
- Maltodextrin <=> Maltose. Maltodextrin + H2O <=> Maltose (R11262, EC 3.2.1.1). Catalysed by alpha-amylase: Astex_0936.
- Maltose <=> D-Glucose. Maltose + H2O <=> 2 D-Glucose (R00028, EC 3.2.1.20). Catalysed by alpha-glucosidase: Astex_0006, Astex_2590, Astex_3626.
- Tetrahydrobiopterin <=> 4a-Hydroxytetrahydrobiopterin. L-Phenylalanine + Tetrahydrobiopterin + Oxygen <=> L-Tyrosine + 4a-Hydroxytetrahydrobiopterin (R07211, EC 1.14.16.1). Catalysed by phenylalanine-4-hydroxylase: Astex_0687.
- 4a-Hydroxytetrahydrobiopterin <=> Dihydrobiopterin. 4a-Hydroxytetrahydrobiopterin <=> Dihydrobiopterin + H2O (R04734, EC 4.2.1.96). Catalysed by 4a-hydroxytetrahydrobiopterin dehydratase: Astex_0686.
- Tetrahydrobiopterin <=> 7,8-Dihydrobiopterin. Tetrahydrobiopterin + NADP+ <=> 7,8-Dihydrobiopterin + NADPH + H+ (R11765, EC 1.5.1.3). Catalysed by dihydrofolate reductase: Astex_1733.
- Naringenin 7-O-beta-D-glucoside <=> Naringin. Naringin + H2O <=> Naringenin 7-O-beta-D-glucoside + beta-L-Rhamnose (R13064, EC 3.2.1.40). Catalysed by alpha-L-rhamnosidase: Astex_0098.
- Naringenin <=> Naringenin 7-O-beta-D-glucoside. Naringenin 7-O-beta-D-glucoside + H2O <=> Naringenin + beta-D-Glucose (R13081, EC 3.2.1.21). Catalysed by beta-glucosidase: Astex_1219, Astex_1373, Astex_1600, Astex_1640, Astex_1947, Astex_2467, Astex_2724, Astex_3224, Astex_3315, Astex_3402, Astex_3404.
- (S)-4-Hydroxymandelonitrile <=> Dhurrin. Dhurrin + H2O <=> (S)-4-Hydroxymandelonitrile + beta-D-Glucose (R10035, EC 3.2.1.21). Catalysed by beta-glucosidase: Astex_1219, Astex_1373, Astex_1600, Astex_1640, Astex_1947, Astex_2467, Astex_2724, Astex_3224, Astex_3315, Astex_3402, Astex_3404.
- Reduced FMN <=> Prenylated FMNH2. Dimethylallyl phosphate + Reduced FMN <=> Prenylated FMNH2 + Orthophosphate (R11225, EC 2.5.1.129). Catalysed by flavin prenyltransferase: Astex_1705.
- S-(Hydroxymethyl)glutathione <=> S-Formylglutathione. S-(Hydroxymethyl)glutathione + NAD+ <=> S-Formylglutathione + NADH + H+ (R06983, EC 1.1.1.284). Catalysed by S-(hydroxymethyl)glutathione dehydrogenase / alcohol dehydrogenase: Astex_3082.
- S-Formylglutathione <=> Formate. S-Formylglutathione + H2O <=> Formate + Glutathione (R00527, EC 3.1.2.12). Catalysed by S-formylglutathione hydrolase: Astex_3080.
- (GalNAc)2 (GlcA)1 (S)2 <=> DWA-2. G12336 + H2O <=> DWA-2 + N-Acetylgalactosamine 4-sulfate (R07825, EC 3.2.1.35). Catalysed by hyaluronoglucosaminidase: Astex_2731.
- Molybdoenzyme molybdenum cofactor <=> Guanylyl molybdenum cofactor. Molybdoenzyme molybdenum cofactor + GTP <=> Guanylyl molybdenum cofactor + Diphosphate (R11581, EC 2.7.7.77). Catalysed by molybdenum cofactor guanylyltransferase: Astex_0639.
- Molybdoenzyme molybdenum cofactor <=> Cytidylyl molybdenum cofactor. Molybdoenzyme molybdenum cofactor + CTP <=> Cytidylyl molybdenum cofactor + Diphosphate (R11582, EC 2.7.7.76). Catalysed by molybdenum cofactor cytidylyltransferase: Astex_3287.
- Propanoate <=> Propanoyl-CoA. ATP + Propanoate + CoA <=> AMP + Diphosphate + Propanoyl-CoA (R00925, EC 6.2.1.1). Catalysed by acetyl-CoA synthetase: Astex_0750.
- myo-Inositol 4-phosphate <=> myo-Inositol. myo-Inositol 4-phosphate + H2O <=> myo-Inositol + Orthophosphate (R01186, EC 3.1.3.25). Catalysed by myo-inositol-1(or 4)-monophosphatase: Astex_1716, Astex_3520.
- Agmatine <=> N-Carbamoylputrescine. Agmatine + H2O <=> N-Carbamoylputrescine + Ammonia (R01416, EC 3.5.3.12). Catalysed by agmatine deiminase: Astex_0876.
- N-Carbamoylputrescine <=> Putrescine. N-Carbamoylputrescine + H2O <=> Putrescine + CO2 + Ammonia (R01152, EC 3.5.1.53). Catalysed by N-carbamoylputrescine amidase: Astex_0877.
- Putrescine <=> 4-Aminobutyraldehyde. Putrescine + Pyruvate <=> 4-Aminobutyraldehyde + L-Alanine (R08714, EC 2.6.1.113). Catalysed by putrescine---pyruvate transaminase: Astex_0934.
- 3,4-Dihydroxymandelaldehyde <=> 3,4-Dihydroxyphenylethyleneglycol. 3,4-Dihydroxyphenylethyleneglycol + NAD+ <=> 3,4-Dihydroxymandelaldehyde + NADH + H+ (R04880, EC 1.1.1.1). Catalysed by S-(hydroxymethyl)glutathione dehydrogenase / alcohol dehydrogenase: Astex_3082; alcohol dehydrogenase, propanol-preferring: Astex_1746.
- Creatinine <=> Creatine. Creatinine + H2O <=> Creatine (R01884, EC 3.5.2.10). Catalysed by creatinine amidohydrolase: Astex_0749.
- L-Glutamate 5-semialdehyde <=> L-Glutamate. L-Glutamate 5-semialdehyde + NAD+ + H2O <=> L-Glutamate + NADH + H+ (R00245, EC 1.2.1.88). Catalysed by RHH-type transcriptional regulator, proline utilization regulon repressor / proline dehydrogenase / delta 1-pyrroline-5-carboxylate dehydrogenase: Astex_1309.
- 3'-Phosphoadenylyl sulfate <=> Adenylyl sulfate. 3'-Phosphoadenylyl sulfate + H2O <=> Adenylyl sulfate + Orthophosphate (R00508, EC 3.1.3.7). Catalysed by 3'(2'), 5'-bisphosphate nucleotidase: Astex_2289.
- Parapyruvate <=> Pyruvate. Parapyruvate <=> 2 Pyruvate (R00008, EC 4.1.3.17). Catalysed by 4-hydroxy-4-methyl-2-oxoglutarate aldolase: Astex_2407.
- D-Galactose <=> D-Galactono-1,4-lactone. D-Galactose + NAD+ <=> D-Galactono-1,4-lactone + NADH + H+ (R01094, EC 1.1.1.48). Catalysed by D-galactose 1-dehydrogenase: Astex_1898.
- D-Galactose <=> D-Galactono-1,4-lactone. D-Galactose + NADP+ <=> D-Galactono-1,4-lactone + NADPH + H+ (R01097, EC 1.1.1.48). Catalysed by D-galactose 1-dehydrogenase: Astex_1898.
- Arabinan <=> L-Arabinose. Arabinan + H2O <=> Arabinan + L-Arabinose (R01762, EC 3.2.1.55). Catalysed by alpha-L-arabinofuranosidase: Astex_2513, Astex_3316, Astex_3317, Astex_3612.
- Lactose <=> alpha-D-Glucose + D-Galactose. Lactose + H2O <=> alpha-D-Glucose + D-Galactose (R01678, EC 3.2.1.23). Catalysed by beta-galactosidase: Astex_1225, Astex_1226, Astex_1929, Astex_1985, Astex_2602, Astex_3207, Astex_3225, Astex_3400, Astex_3600, Astex_3604, Astex_3614.
- Raffinose <=> Sucrose. Raffinose + H2O <=> D-Galactose + Sucrose (R01103, EC 3.2.1.22). Catalysed by alpha-galactosidase: Astex_1018, Astex_2589, Astex_3319.
- Melibiose <=> D-Glucose. Melibiose + H2O <=> D-Galactose + D-Glucose (R01101, EC 3.2.1.22). Catalysed by alpha-galactosidase: Astex_1018, Astex_2589, Astex_3319.
- D-Gal alpha 1->6D-Gal alpha 1->6D-Glucose <=> D-Galactose. D-Gal alpha 1->6D-Gal alpha 1->6D-Glucose + H2O <=> D-Galactose + Melibiose (R05549, EC 3.2.1.22). Catalysed by alpha-galactosidase: Astex_1018, Astex_2589, Astex_3319.
- Raffinose <=> Stachyose. Stachyose + H2O <=> Raffinose + D-Galactose (R03634, EC 3.2.1.22). Catalysed by alpha-galactosidase: Astex_1018, Astex_2589, Astex_3319.
- sn-Glycerol 3-phosphate <=> Glycerone phosphate. sn-Glycerol 3-phosphate + NAD+ <=> Glycerone phosphate + NADH + H+ (R00842, EC 1.1.1.94). Catalysed by glycerol-3-phosphate dehydrogenase (NAD(P)+): Astex_0747.
- sn-Glycerol 3-phosphate <=> Glycerone phosphate. sn-Glycerol 3-phosphate + NADP+ <=> Glycerone phosphate + NADPH + H+ (R00844, EC 1.1.1.94). Catalysed by glycerol-3-phosphate dehydrogenase (NAD(P)+): Astex_0747.
- sn-Glycerol 3-phosphate <=> 1-Acyl-sn-glycerol 3-phosphate. Acyl phosphate + sn-Glycerol 3-phosphate <=> 1-Acyl-sn-glycerol 3-phosphate + Orthophosphate (R12241, EC 2.3.1.275). Catalysed by acyl phosphate:glycerol-3-phosphate acyltransferase: Astex_3192.
- 1,2-Diacyl-sn-glycerol <=> Phosphatidate. ATP + 1,2-Diacyl-sn-glycerol <=> ADP + Phosphatidate (R02240, EC 2.7.1.107). Catalysed by diacylglycerol kinase (ATP): Astex_0598.
- N-Acetyl-D-glucosamine 6-phosphate <=> D-Glucosamine 6-phosphate. N-Acetyl-D-glucosamine 6-phosphate + H2O <=> D-Glucosamine 6-phosphate + Acetate (R02059, EC 3.5.1.25). Catalysed by N-acetylglucosamine-6-phosphate deacetylase: Astex_1698.
- Phytic acid <=> D-myo-Inositol 1,2,4,5,6-pentakisphosphate. Phytic acid + H2O <=> D-myo-Inositol 1,2,4,5,6-pentakisphosphate + Orthophosphate (R03371, EC 3.1.3.8). Catalysed by 3-phytase: Astex_1160.
- Lactosylceramide <=> Globotriaosylceramide. H2O + Globotriaosylceramide <=> D-Galactose + Lactosylceramide (R05961, EC 3.2.1.22). Catalysed by alpha-galactosidase: Astex_1018, Astex_2589, Astex_3319.
- Globotriaosylceramide <=> Globoside. H2O + Globoside <=> N-Acetyl-D-galactosamine + Globotriaosylceramide (R05963, EC 3.2.1.52). Catalysed by hexosaminidase: Astex_3354.
- GM3 <=> GM2. GM2 + H2O <=> GM3 + N-Acetyl-D-galactosamine (R06004, EC 3.2.1.52). Catalysed by hexosaminidase: Astex_3354.
- 4-(4-Deoxy-alpha-D-gluc-4-enuronosyl)-D-galacturonate <=> 5-Dehydro-4-deoxy-D-glucuronate. 4-(4-Deoxy-alpha-D-gluc-4-enuronosyl)-D-galacturonate <=> 2 5-Dehydro-4-deoxy-D-glucuronate (R04382, EC 4.2.2.6). Catalysed by oligogalacturonide lyase: Astex_0361, Astex_3593.
- 5-Dehydro-4-deoxy-D-glucuronate <=> (4S)-4,6-Dihydroxy-2,5-dioxohexanoate (R04383, EC 5.3.1.17). Catalysed by 4-deoxy-L-threo-5-hexosulose-uronate ketol-isomerase: Astex_2132, Astex_3550, Astex_3592.
- Digalacturonate <=> 4-Deoxy-L-threo-hex-4-enopyranuronate. Digalacturonate <=> 4-Deoxy-L-threo-hex-4-enopyranuronate + D-Galacturonate (R13198, EC 4.2.2.6). Catalysed by oligogalacturonide lyase: Astex_0361, Astex_3593.
- CDP-diacylglycerol <=> Phosphatidylglycerophosphate. CDP-diacylglycerol + sn-Glycerol 3-phosphate <=> CMP + Phosphatidylglycerophosphate (R01801, EC 2.7.8.5). Catalysed by CDP-diacylglycerol---glycerol-3-phosphate 3-phosphatidyltransferase: Astex_1438.
- D-Glucose 6-phosphate <=> D-Glucose. ATP + D-Glucose <=> ADP + D-Glucose 6-phosphate (R00299, EC 2.7.1.2). Catalysed by glucokinase: Astex_1951, Astex_2362.
- D-Glucose 6-phosphate <=> D-Fructose 6-phosphate (R00771, EC 5.3.1.9). Catalysed by glucose-6-phosphate isomerase: Astex_2090.
- D-Ornithine <=> 5-Amino-2-oxopentanoic acid. D-Ornithine + 2-Oxo acid <=> 5-Amino-2-oxopentanoic acid + D-Amino acid (R02459, EC 2.6.1.21). Catalysed by D-alanine transaminase: Astex_2869.
- Lactosylceramide <=> Glucosylceramide. Lactosylceramide + H2O <=> Glucosylceramide + D-Galactose (R03355, EC 3.2.1.23). Catalysed by beta-galactosidase: Astex_1225, Astex_1226, Astex_1929, Astex_1985, Astex_2602, Astex_3207, Astex_3225, Astex_3400, Astex_3600, Astex_3604, Astex_3614.
- Lactosylceramide sulfate <=> Gangliotriaosylceramide-II3 sulfate. Gangliotriaosylceramide-II3 sulfate + H2O <=> Lactosylceramide sulfate + N-Acetyl-D-galactosamine (R12963, EC 3.2.1.52). Catalysed by hexosaminidase: Astex_3354.
- Glutathione <=> Cys-Gly. Glutathione + H2O <=> Cys-Gly + L-Glutamate (R00494, EC 3.4.19.13). Catalysed by gamma-glutamyltranspeptidase / glutathione hydrolase: Astex_1619, Astex_1627.
- Cys-Gly <=> Glycine + L-Cysteine. Cys-Gly + H2O <=> L-Cysteine + Glycine (R00899, EC 3.4.11.1, 3.4.11.2). Catalysed by leucyl aminopeptidase: Astex_0436, Astex_3027; aminopeptidase N: Astex_1958.
- Glutathione <=> (5-L-Glutamyl)-L-amino acid. Glutathione + L-Amino acid <=> Cys-Gly + (5-L-Glutamyl)-L-amino acid (R01262, EC 2.3.2.2). Catalysed by gamma-glutamyltranspeptidase / glutathione hydrolase: Astex_1619, Astex_1627.
- Glutathione <=> R-S-Glutathione. RX + Glutathione <=> Halide + R-S-Glutathione (R03522, EC 2.5.1.18). Catalysed by glutathione S-transferase: Astex_0787, Astex_2087, Astex_2982.
- R-S-Glutathione <=> R-S-Cysteinylglycine. R-S-Glutathione + H2O <=> R-S-Cysteinylglycine + L-Glutamate (R03916, EC 2.3.2.2). Catalysed by gamma-glutamyltranspeptidase / glutathione hydrolase: Astex_1619, Astex_1627.
- R-S-Cysteinylglycine <=> S-Substituted L-cysteine. R-S-Cysteinylglycine + H2O <=> S-Substituted L-cysteine + Glycine (R04951, EC 3.4.11.1, 3.4.11.2). Catalysed by leucyl aminopeptidase: Astex_0436, Astex_3027; aminopeptidase N: Astex_1958.
